E_rectale_ATCC33656 (cumbof/muODE): Reactions with no subsystem (part 1 of 2)
Organism: an organism or community that the file does not name
368 reactions and 70 genes.

- H2O [cytosol] + ATP [cytosol] + L-Glutamate [extracellular space] -> Phosphate [cytosol] + H+ [cytosol] + ADP [cytosol] + L-Glutamate [cytosol]. ATP phosphohydrolase (polar-amino-acid-importing) (EC 3.6.3.21), encoded by NC_012781_1_1299 or NC_012781_1_163 or NC_012781_1_1770.
- L-Glutamate [extracellular space] + H+ [extracellular space] <-> H+ [cytosol] + L-Glutamate [cytosol]. GLUt2, encoded by NC_012781_1_1630.
- L-Glutamate [extracellular space] + Na+ [extracellular space] <-> L-Glutamate [cytosol] + Na+ [cytosol]. Na+/glutamate symport, encoded by NC_012781_1_1630.
- 36.5027 H2O + 0.00443444 TPP + 0.00443444 Riboflavin + 41.3099 ATP + 0.00443444 NAD + 0.00443444 NADP + 0.302882 L-Glutamate + 0.302882 L-Glutamine + 0.0434227 UTP + 0.00443444 FAD + 0.131708 L-Methionine + 0.00443444 S-Adenosyl-L-methionine + 0.00443444 CoA + 0.25153 L-Serine + 0.310489 L-Alanine + 0.065235 GTP + 0.172124 L-Aspartate + 0.475006 Glycine + 0.37563 L-Lysine + 0.172124 L-Asparagine + 0.00729445 Sulfate + 0.224427 L-Arginine + 0.0401912 CTP + 0.063239 L-Tryptophan + 0.204457 L-Phenylalanine + 0.128855 L-Tyrosine + 0.216819 L-Threonine + 0.0660919 L-Cysteine + 0.00443444 Tetrahydrofolate + 0.00443444 10-Formyltetrahydrofolate + 0.00443444 5-Methyltetrahydrofolate + 0.403208 L-Leucine + 0.0142772 dATP + 0.00443444 Putrescine + 0.0950963 L-Histidine + 0.357086 L-Valine + 0.186864 L-Proline + 0.0277901 dCTP + 0.0277901 dGTP + 0.00443444 Spermidine + 0.0142772 TTP + 0.313818 L-Isoleucine + 0.00189232 Bactoprenyl diphosphate + 0.00443444 Pyridoxal phosphate + 0.00443444 Heme + 0.00729445 Mn2+ + 0.00729445 Zn2+ + 0.00729445 Co2+ + 0.00729445 fe3 + 0.00443444 ACP + 0.00729445 Ca2+ + 0.00729445 Cu2+ + 0.00729445 Fe2+ + 0.00729445 K+ + 0.00443444 GSH + 0.00729445 Cl- + 0.00443444 Menaquinone 8 + 0.00729445 Mg + 0.00443444 2-Demethylmenaquinone 8 + 0.00443444 Calomide + 0.00443444 Siroheme + 0.00868943 Phosphatidylglycerol dioctadecanoyl + 0.00868943 Stearoylcardiolipin (B. subtilis) + 0.00868943 Diisoheptadecanoylphosphatidylglycerol + 0.00868943 Isoheptadecanoylcardiolipin (B. subtilis) + 0.00868943 Dianteisoheptadecanoylphosphatidylglycerol + 0.00868943 Anteisoheptadecanoylcardiolipin (B. subtilis) + 0.00868943 phosphatidylethanolamine dioctadecanoyl + 0.00868943 Dianteisoheptadecanoylphosphatidylethanolamine + 0.00868943 Diisoheptadecanoylphosphatidylethanolamine + 0.00189232 tcam + 0.00189232 Peptidoglycan polymer (n subunits) + 0.00189232 glycerol teichoic acid (n=45), linked, unsubstituted + 0.00189232 glycerol teichoic acid (n=45), linked, D-ala substituted + 0.00189232 glycerol teichoic acid (n=45), linked, glucose substituted + 0.00189232 Stearoyllipoteichoic acid (n=24), linked, unsubstituted + 0.00189232 Isoheptadecanoyllipoteichoic acid (n=24), linked, unsubstituted + 0.00189232 Anteisoheptadecanoyllipoteichoic acid (n=24), linked, unsubstituted + 0.00189232 Stearoyllipoteichoic acid (n=24), linked, glucose substituted + 0.00189232 Isoheptadecanoyllipoteichoic acid (n=24), linked, glucose substituted + 0.00189232 Anteisoheptadecanoyllipoteichoic acid (n=24), linked, glucose substituted + 0.00189232 Stearoyllipoteichoic acid (n=24), linked, N-acetyl-D-glucosamine + 0.00189232 Isoheptadecanoyllipoteichoic acid (n=24), linked, N-acetyl-D-glucosamine + 0.00189232 Anteisoheptadecanoyllipoteichoic acid (n=24), linked, N-acetyl-D-glucosamine + 0.00189232 Stearoyllipoteichoic acid (n=24), linked, D-alanine substituted + 0.00189232 Isoheptadecanoyllipoteichoic acid (n=24), linked, D-alanine substituted + 0.00189232 Anteisoheptadecanoyllipoteichoic acid (n=24), linked, D-alanine substituted -> 0.285899 PPi + 41.2497 Phosphate + 41.257 H+ + 41.257 ADP + 0.00443444 Dimethylbenzimidazole + 0.00443444 apo-ACP + 0.00443444 Cobinamide + 0.00756929 Peptidoglycan polymer (n-1 subunits) + Biomass in the cytosol. Bacterial Gram-positive biomass reaction, no gene assigned.
- ATP + Cobinamide <-> Triphosphate + Adenosyl cobinamide in the cytosol. ATP:cobinamide Cobeta-adenosyltransferase (EC 2.5.1.17), no gene assigned.
- ATP + Adenosyl cobinamide -> H+ + ADP + Adenosyl cobinamide phosphate in the cytosol. Adenosyl cobinamide kinase (EC 2.7.1.156), no gene assigned.
- GTP + Adenosyl cobinamide phosphate <-> PPi + Adenosylcobinamide-GDP in the cytosol. Adenosyl cobinamide phosphate guanyltransferase (EC 2.7.7.62), no gene assigned.
- alpha-Ribazole + Adenosylcobinamide-GDP <-> H+ + GMP + Calomide in the cytosol. Adenosylcobalamin 5'-phosphate synthase (EC 2.7.8.26), no gene assigned.
- H+ + ATP + GMP <-> ADP + GDP in the cytosol. ATP:GMP phosphotransferase (EC 2.7.4.8), no gene assigned.
- H2O + GMP -> Phosphate + Guanosine in the cytosol. Guanosine 5'-monophosphate phosphohydrolase (EC 3.1.3.5), no gene assigned.
- H+ [extracellular space] + Guanosine [extracellular space] <-> H+ [cytosol] + Guanosine [cytosol]. Guanosine ion-coupled transport, encoded by NC_012781_1_983.
- H+ [extracellular space] + Guanosine [periplasm] <-> H+ [cytosol] + Guanosine [cytosol]. transport of guanosine [extraorganism-cytosol](secondary symport), encoded by NC_012781_1_983.
- CoA + apo-ACP <-> H+ + Adenosine 3-5-bisphosphate + ACP in the cytosol. CoA:apo-[acyl-carrier-protein] pantetheinephosphotransferase (EC 2.7.8.7), no gene assigned.
- H2O + Adenosine 3-5-bisphosphate -> Phosphate + AMP in the cytosol. Adenosine 3',5'-bisphosphate 3'-phosphohydrolase (EC 3.1.3.7), no gene assigned.
- Peptidoglycan polymer (n-1 subunits) + Prenol-45n teichoic acid <-> H+ + Undecaprenylphosphate + glycerol teichoic acid (n=45), linked, unsubstituted in the cytosol. Teichoic acid (unsubstituted) export (EC 7.5.2.4), no gene assigned.
- UDP-N-acetylglucosamine + Undecaprenylphosphate <-> UMP + Undecaprenyl diphospho N-acetyl-glucosamine in the cytosol. UDP-N-acetyl-D-glucosamine:undecaprenyl-phosphate N-acetyl-D-glucosamine phosphotransferase (EC 2.7.8.33), no gene assigned.
- H2O + 30 UDP-glucose + 30 UDP-N-acetyl-D-galactosamine <-> 30 H+ + 30 UDP + 30 UMP + tcam in the cytosol. TECA4S, no gene assigned.
- H2O + UMP -> Phosphate + Uridine in the cytosol. Uridine 5'-monophosphate phosphohydrolase (EC 3.1.3.5), no gene assigned.
- UDP-N-acetyl-D-mannosamine + Undecaprenyl diphospho N-acetyl-glucosamine <-> UDP + N-Acetyl-beta-D-mannosaminyl-1,4-N-acetyl-D- glucosaminyldiphosphoundecaprenol in the cytosol. UDP-N-acetyl-D-mannosamine:N-acetyl-beta-D-glucosaminyldiphosphoundecaprenol beta-1,4-N-acetylmannosaminyltransferase (EC 2.4.1.187), no gene assigned.
- 45 CDPglycerol + N-Acetyl-beta-D-mannosaminyl-1,4-N-acetyl-D- glucosaminyldiphosphoundecaprenol <-> 45 H+ + 45 CMP + Prenol-45n teichoic acid in the cytosol. CDP-glycerol:poly(glycerophosphate) glycerophosphotransferase (EC 2.7.8.12), no gene assigned.
- 45 ATP + 45 D-Alanine + Prenol-45n teichoic acid -> 45 PPi + 90 H+ + 45 AMP + Prenol-45n teichoic acid-alanine substituted in the cytosol. D-alanine-poly(phosphoribitol) ligase (EC 6.1.1.13), no gene assigned.
- Peptidoglycan polymer (n-1 subunits) + Prenol-45n teichoic acid-alanine substituted <-> H+ + Undecaprenylphosphate + glycerol teichoic acid (n=45), linked, D-ala substituted in the cytosol. Teichoic acid (D-alanine substituted) export (EC 7.5.2.4), no gene assigned.
- Peptidoglycan polymer (n-1 subunits) + Prenol-45n teichoic acid-glucose substituted <-> H+ + Undecaprenylphosphate + glycerol teichoic acid (n=45), linked, glucose substituted in the cytosol. Teichoic acid (glucose substituted) export (EC 7.5.2.4), no gene assigned.
- H+ + Undecaprenylphosphate + UDP-L-Ara4FN <-> UDP + Undecaprenyl phosphate alpha-L-Ara4FN in the cytosol. UDP-4-deoxy-4-formamido-L-arabinose:undecaprenyl-phosphate 4-deoxy-4-formamido-L-arabinosyltransferase (EC 2.4.2.53), no gene assigned.
- 45 UDP-glucose + Prenol-45n teichoic acid <-> 45 UDP + Prenol-45n teichoic acid-glucose substituted in the cytosol. Poly(glycerol-phosphate) alpha-glucosyltransferase (EC 2.4.1.52), no gene assigned.
- Undecaprenyl-diphospho-N-acetylmuramoyl--N-acetylglucosamine-L-ala-D-glu-meso-2-6-diaminopimeloyl-D-ala-D-ala + Peptidoglycan polymer (n-1 subunits) <-> Bactoprenyl diphosphate + Peptidoglycan polymer (n subunits) in the cytosol. Peptidoglycan subunit synthesis, no gene assigned.
- ATP + L-Glutamate + L-Cysteine -> Phosphate + H+ + ADP + gamma-Glutamylcysteine in the cytosol. L-Glutamate:L-cysteine gamma-ligase (ADP-forming) (EC 6.3.2.2), no gene assigned.
- ATP + Glycine + gamma-Glutamylcysteine -> Phosphate + H+ + ADP + GSH in the cytosol. gamma-L-Glutamyl-L-cysteine:glycine ligase (ADP-forming) (EC 6.3.2.3), no gene assigned.
- 2-Oxoglutarate + beta-Alanine <-> L-Glutamate + 3-Oxopropanoate in the cytosol. beta-alanine:2-oxoglutarate aminotransferase (EC 2.6.1.120), no gene assigned.
- 2-Oxoglutarate + L-3-Amino-isobutyrate <-> L-Glutamate + 3-Oxo-2-methylpropanoate in the cytosol. L-3-Amino-isobutanoate:2-oxoglutarate aminotransferase (EC 2.6.1.22), no gene assigned.
- NAD + 3-Hydroxyisobutyrate <-> H+ + NADH + 3-Oxo-2-methylpropanoate in the cytosol. 3-Hydroxy-2-methylpropanoate:NAD+ oxidoreductase (EC 1.1.1.31), no gene assigned.
- H+ + 3-Oxopropanoate -> CO2 + Acetaldehyde in the cytosol. rxn04782 (EC 4.2.1.155), no gene assigned.
- Acetaldehyde [cytosol] <-> Acetaldehyde [extracellular space]. acetaldehyde transport via diffusion (extracellular to periplasm), no gene assigned.
- 5-deoxy-D-ribulose-1-phosphate-c0 <-> Acetaldehyde + Glycerone-phosphate in the cytosol. 5-deoxyribulose-1-phosphate aldolase (EC 4.1.2.62), no gene assigned.
- H2O + NAD + Acetaldehyde -> 2 H+ + NADH + Acetate in the cytosol. Acetaldehyde:NAD+ oxidoreductase (EC 1.2.1.3), no gene assigned.
- H+ [extracellular space] + Acetate [extracellular space] <-> H+ [cytosol] + Acetate [cytosol]. acetate reversible transport via proton symport (EC 2.A.1.13.-), no gene assigned.
- H2O + Glycerone-phosphate -> Phosphate + Glycerone in the cytosol. Glycerone phosphate phosphohydrolase (alkaline optimum) (EC 3.1.3.2, 3.1.3.1), no gene assigned.
- NAD + Hydracrylic acid <-> H+ + NADH + 3-Oxopropanoate in the cytosol. 3-hydroxypropanoate:NAD+ oxidoreductase (EC 1.1.1.59), no gene assigned.
- H2O [cytosol] + ATP [cytosol] + D-Glucose [extracellular space] -> Phosphate [cytosol] + H+ [cytosol] + D-Glucose [cytosol] + ADP [cytosol]. D-Glucose-ABC transport (EC 7.5.2.-), encoded by NC_012781_1_2027 or NC_012781_1_2188 or NC_012781_1_415 or NC_012781_1_420.
- H2O [cytosol] + ATP [cytosol] + Mn2+ [extracellular space] -> Phosphate [cytosol] + H+ [cytosol] + ADP [cytosol] + Mn2+ [cytosol]. ABC-type manganese permease complex (EC 3.6.3.35, 3.A.1.15.-, 7.2.2.c), encoded by NC_012781_1_2009.
- H2O [cytosol] + ATP [cytosol] + L-Aspartate [extracellular space] -> Phosphate [cytosol] + H+ [cytosol] + ADP [cytosol] + L-Aspartate [cytosol]. ATP phosphohydrolase (polar-amino-acid-importing) (EC 3.6.3.21), encoded by NC_012781_1_1299 or NC_012781_1_163 or NC_012781_1_1770.
- H2O [cytosol] + ATP [cytosol] + Sulfate [extracellular space] -> Phosphate [cytosol] + H+ [cytosol] + ADP [cytosol] + Sulfate [cytosol]. sulfate-transporting ATPase (EC 3.6.3.25), encoded by NC_012781_1_2189 or NC_012781_1_2190 or NC_012781_1_2191.
- Sulfate [extracellular space] + 2 H+ [extracellular space] <-> 2 H+ [cytosol] + Sulfate [cytosol]. sulfate transport in via proton symport (EC 2.A.53.-.-), no gene assigned.
- Sulfate [extracellular space] + 2 Na+ [extracellular space] <-> Sulfate [cytosol] + 2 Na+ [cytosol]. sulfate transport via sodium symport, no gene assigned.
- H2O [cytosol] + ATP [cytosol] + L-Arginine [extracellular space] -> Phosphate [cytosol] + H+ [cytosol] + ADP [cytosol] + L-Arginine [cytosol]. ATP phosphohydrolase (polar-amino-acid-importing) (EC 3.6.3.21, 3.A.1.3.-), encoded by NC_012781_1_1299 or NC_012781_1_163 or NC_012781_1_1770.
- H2O [cytosol] + ATP [cytosol] + Ornithine [extracellular space] -> Phosphate [cytosol] + H+ [cytosol] + ADP [cytosol] + Ornithine [cytosol]. ornithine transport via ABC system (EC 3.6.3.21), encoded by NC_012781_1_1299 or NC_012781_1_163 or NC_012781_1_1770.
- H2O [cytosol] + ATP [cytosol] + Glycerol-3-phosphate [extracellular space] -> Phosphate [cytosol] + H+ [cytosol] + ADP [cytosol] + Glycerol-3-phosphate [cytosol]. ATP phosphohydrolase (glycerol-3-phosphate-importing) (EC 3.6.3.20, 7.6.2.j), encoded by NC_012781_1_1923 or NC_012781_1_2027 or NC_012781_1_2188.
- CTP + Glycerol-3-phosphate <-> PPi + CDPglycerol in the cytosol. CTP:sn-glycerol-3-phosphate cytidylyltransferase (EC 2.7.7.39), no gene assigned.
- 24 CDPglycerol + Diglucosyl-1,2 distearoylglycerol <-> 24 H+ + 24 CMP + Stearoyllipoteichoic acid (n=24), linked, unsubstituted in the cytosol. stearoyl-lipoteichoic acid synthesis (n=24), linked, unsubstituted (EC 2.7.8.12), no gene assigned.
- 24 UDP-glucose + Stearoyllipoteichoic acid (n=24), linked, unsubstituted <-> 24 UDP + Stearoyllipoteichoic acid (n=24), linked, glucose substituted in the cytosol. stearoyl-lipoteichoic acid synthesis (n=24), linked, glucose substituted (EC 2.4.1.52), no gene assigned.
- 24 UDP-N-acetylglucosamine + Stearoyllipoteichoic acid (n=24), linked, unsubstituted <-> 24 UDP + Stearoyllipoteichoic acid (n=24), linked, N-acetyl-D-glucosamine in the cytosol. stearoyl-lipoteichoic acid synthesis (n=24), linked, N-acetylglucosamine substituted (EC 2.7.8.-), no gene assigned.
- 24 ATP + 24 D-Alanine + Stearoyllipoteichoic acid (n=24), linked, unsubstituted -> 24 PPi + 48 H+ + 24 AMP + Stearoyllipoteichoic acid (n=24), linked, D-alanine substituted in the cytosol. stearoyl-lipoteichoic acid synthesis (n=24), unlinked, D-alanine substituted, no gene assigned.
- 24 CDPglycerol + Diglucosyl-1,2 diisoheptadecanoylglycerol <-> 24 H+ + 24 CMP + Isoheptadecanoyllipoteichoic acid (n=24), linked, unsubstituted in the cytosol. isoheptadecanoyl-lipoteichoic acid synthesis (n=24), linked, unsubstituted (EC 2.7.8.12), no gene assigned.
- 24 UDP-glucose + Isoheptadecanoyllipoteichoic acid (n=24), linked, unsubstituted <-> 24 UDP + Isoheptadecanoyllipoteichoic acid (n=24), linked, glucose substituted in the cytosol. isoheptadecanoyl-lipoteichoic acid synthesis (n=24), linked, glucose substituted (EC 2.4.1.52), no gene assigned.
- 24 UDP-N-acetylglucosamine + Isoheptadecanoyllipoteichoic acid (n=24), linked, unsubstituted <-> 24 UDP + Isoheptadecanoyllipoteichoic acid (n=24), linked, N-acetyl-D-glucosamine in the cytosol. isoheptadecanoyl-lipoteichoic acid synthesis (n=24), linked, N-acetylglucosamine substituted (EC 2.7.8.-), no gene assigned.
- 24 ATP + 24 D-Alanine + Isoheptadecanoyllipoteichoic acid (n=24), linked, unsubstituted -> 24 PPi + 48 H+ + 24 AMP + Isoheptadecanoyllipoteichoic acid (n=24), linked, D-alanine substituted in the cytosol. isoheptadecanoyl-lipoteichoic acid synthesis (n=24), unlinked, D-alanine substituted, no gene assigned.
- 24 CDPglycerol + Diglucosyl-1,2 dianteisoheptadecanoylglycerol <-> 24 H+ + 24 CMP + Anteisoheptadecanoyllipoteichoic acid (n=24), linked, unsubstituted in the cytosol. anteisoheptadecanoyl-lipoteichoic acid synthesis (n=24), linked, unsubstituted (EC 2.7.8.12), no gene assigned.
- 24 UDP-glucose + Anteisoheptadecanoyllipoteichoic acid (n=24), linked, unsubstituted <-> 24 UDP + Anteisoheptadecanoyllipoteichoic acid (n=24), linked, glucose substituted in the cytosol. anteisoheptadecanoyl-lipoteichoic acid synthesis (n=24), linked, glucose substituted (EC 2.4.1.52), no gene assigned.
- 24 UDP-N-acetylglucosamine + Anteisoheptadecanoyllipoteichoic acid (n=24), linked, unsubstituted <-> 24 UDP + Anteisoheptadecanoyllipoteichoic acid (n=24), linked, N-acetyl-D-glucosamine in the cytosol. anteisoheptadecanoyl-lipoteichoic acid synthesis (n=24), linked, N-acetylglucosamine substituted (EC 2.7.8.-), no gene assigned.
- 24 ATP + 24 D-Alanine + Anteisoheptadecanoyllipoteichoic acid (n=24), linked, unsubstituted -> 24 PPi + 48 H+ + 24 AMP + Anteisoheptadecanoyllipoteichoic acid (n=24), linked, D-alanine substituted in the cytosol. anteisoheptadecanoyl-lipoteichoic acid synthesis (n=24), unlinked, D-alanine substituted, no gene assigned.
- Glycerol-3-phosphate + CDP-1,2-dioctadecanoylglycerol -> CMP + Phosphatidylglycerophosphate dioctadecanoyl in the cytosol. Phosphatidylglycerol synthase (n-C18:0) (EC 2.7.8.5), no gene assigned.
- H2O + Phosphatidylglycerophosphate dioctadecanoyl -> Phosphate + H+ + Phosphatidylglycerol dioctadecanoyl in the cytosol. phosphatidylglycerol phosphate phosphatase (n-C18:0) (EC 3.1.3.27), no gene assigned.
- 2 Phosphatidylglycerol dioctadecanoyl <-> Glycerol + Stearoylcardiolipin (B. subtilis) in the cytosol. stearoyl-cardiolipin synthase, no gene assigned.
- 2 Diisoheptadecanoylphosphatidylglycerol <-> Glycerol + Isoheptadecanoylcardiolipin (B. subtilis) in the cytosol. isoheptadecanoyl-cardiolipin synthase, no gene assigned.
- 2 Dianteisoheptadecanoylphosphatidylglycerol <-> Glycerol + Anteisoheptadecanoylcardiolipin (B. subtilis) in the cytosol. anteisoheptadecanoyl-cardiolipin synthase, no gene assigned.
- Glycerol-3-phosphate + strcoa -> CoA + 1-octadecanoyl-sn-glycerol 3-phosphate in the cytosol. acyl-CoA:sn-glycerol-3-phosphate 1-O-acyltransferase (EC 2.3.1.15), no gene assigned.
- H+ + strcoa + 1-octadecanoyl-sn-glycerol 3-phosphate -> CoA + 1,2-dioctadecanoyl-sn-glycerol 3-phosphate in the cytosol. stearoyl-1-acylglycerol-3-phosphate O-acyltransferase (EC 2.3.1.51), no gene assigned.
- CTP + 1,2-dioctadecanoyl-sn-glycerol 3-phosphate -> PPi + H+ + CDP-1,2-dioctadecanoylglycerol in the cytosol. CDP-diacylglycerol synthetase (n-C18:0) (EC 2.7.7.41), no gene assigned.
- L-Serine + CDP-1,2-dioctadecanoylglycerol -> 2 H+ + CMP + phosphatidylserine dioctadecanoyl in the cytosol. Phosphatidylserine syntase (n-C18:0) (EC 2.7.8.8), no gene assigned.
- 2 H+ + phosphatidylserine dioctadecanoyl -> CO2 + phosphatidylethanolamine dioctadecanoyl in the cytosol. Phosphatidylserine decarboxylase (n-C18:0) (EC 4.1.1.65), no gene assigned.
- H2O + 1,2-dioctadecanoyl-sn-glycerol 3-phosphate -> Phosphate + H+ + 1,2-Diacyl-sn-glycerol dioctadecanoyl in the cytosol. Phosphatidate phosphatase (n-C18:0) (EC 3.1.3.4), no gene assigned.
- UDP-glucose + 1,2-Diacyl-sn-glycerol dioctadecanoyl <-> UDP + Monoglucosyl-1,2 distearoylglycerol in the cytosol. stearoyl-UDP-glucosyltransferase (monoglucosyl), no gene assigned.
- UDP-glucose + Monoglucosyl-1,2 distearoylglycerol <-> UDP + Diglucosyl-1,2 distearoylglycerol in the cytosol. stearoyl-UDP-glucosyltransferase (diglucosyl), no gene assigned.
- Glycerol-3-phosphate + fa11coa -> CoA + 1-isoheptadecanoyl-sn-glycerol 3-phosphate in the cytosol. isoheptadecanoyl-glycerol-3-phosphate O-acyltransferase (EC 2.3.1.15), no gene assigned.
- fa11coa + 1-isoheptadecanoyl-sn-glycerol 3-phosphate -> H+ + CoA + 1,2-diisoheptadecanoyl-sn-glycerol 3-phosphate in the cytosol. isoheptadecanoyl-1-acylglycerol-3-phosphate O-acyltransferase (EC 2.3.1.51), no gene assigned.
- CTP + 1,2-diisoheptadecanoyl-sn-glycerol 3-phosphate <-> PPi + H+ + CDP-1,2-diisoheptadecanoylglycerol in the cytosol. isoheptadecanoyl-phosphatidate cytidylyltransferase (EC 2.7.7.41), no gene assigned.
- L-Serine + CDP-1,2-diisoheptadecanoylglycerol -> 2 H+ + CMP + Diisoheptadecanoylphosphatidylserine in the cytosol. isoheptadecanoyl-CDPdiacylglycerol-serine O-phosphatidyltransferase (EC 2.7.8.8), no gene assigned.
- 2 H+ + Diisoheptadecanoylphosphatidylserine <-> CO2 + Diisoheptadecanoylphosphatidylethanolamine in the cytosol. isoheptadecanoyl-phosphatidylserine decarboxylase (EC 4.1.1.65), no gene assigned.
- Glycerol-3-phosphate + CDP-1,2-diisoheptadecanoylglycerol <-> CMP + Diisoheptadecanoylphosphatidylglycerophosphate in the cytosol. isoheptadecanoyl-CDPdiacylglycerol:sn-glycerol-3-phosphate 3-phosphatidyltransferase (EC 2.7.8.5), no gene assigned.
- H2O + Diisoheptadecanoylphosphatidylglycerophosphate -> Phosphate + H+ + Diisoheptadecanoylphosphatidylglycerol in the cytosol. isoheptadecanoyl-Phosphatidylglycerophosphate phosphohydrolase (EC 3.1.3.27), no gene assigned.
- H2O + 1,2-diisoheptadecanoyl-sn-glycerol 3-phosphate -> Phosphate + H+ + 1,2-Diisoheptadecanoyl-sn-glycerol in the cytosol. isoheptadecanoyl-phosphatidic acid phosphatase (EC 3.1.3.4), no gene assigned.
- UDP-glucose + 1,2-Diisoheptadecanoyl-sn-glycerol <-> UDP + Monoglucosyl-1,2 diisoheptadecanoylglycerol in the cytosol. isoheptadecanoyl-UDP-glucosyltransferase (monoglucosyl), no gene assigned.
- UDP-glucose + Monoglucosyl-1,2 diisoheptadecanoylglycerol <-> UDP + Diglucosyl-1,2 diisoheptadecanoylglycerol in the cytosol. isoheptadecanoyl-UDP-glucosyltransferase (diglucosyl), no gene assigned.
- Glycerol-3-phosphate + fa12coa -> CoA + 1-anteisoheptadecanoyl-sn-glycerol 3-phosphate in the cytosol. anteisoheptadecanoyl-glycerol-3-phosphate O-acyltransferase (EC 2.3.1.15), no gene assigned.
- fa12coa + 1-anteisoheptadecanoyl-sn-glycerol 3-phosphate -> H+ + CoA + 1,2-dianteisoheptadecanoyl-sn-glycerol 3-phosphate in the cytosol. anteisoheptadecanoyl-1-acylglycerol-3-phosphate O-acyltransferase (EC 2.3.1.51), no gene assigned.
- CTP + 1,2-dianteisoheptadecanoyl-sn-glycerol 3-phosphate <-> PPi + H+ + CDP-1,2-dianteisoheptadecanoylglycerol in the cytosol. anteisoheptadecanoyl-phosphatidate cytidylyltransferase (EC 2.7.7.41), no gene assigned.
- L-Serine + CDP-1,2-dianteisoheptadecanoylglycerol -> 2 H+ + CMP + Dianteisoheptadecanoylphosphatidylserine in the cytosol. anteisoheptadecanoyl-CDPdiacylglycerol-serine O-phosphatidyltransferase (EC 2.7.8.8), no gene assigned.
- 2 H+ + Dianteisoheptadecanoylphosphatidylserine <-> CO2 + Dianteisoheptadecanoylphosphatidylethanolamine in the cytosol. anteisoheptadecanoyl-phosphatidylserine decarboxylase (EC 4.1.1.65), no gene assigned.
- Glycerol-3-phosphate + CDP-1,2-dianteisoheptadecanoylglycerol <-> CMP + Dianteisoheptadecanoylphosphatidylglycerophosphate in the cytosol. anteisoheptadecanoyl-CDPdiacylglycerol:sn-glycerol-3-phosphate 3-phosphatidyltransferase (EC 2.7.8.5), no gene assigned.
- H2O + Dianteisoheptadecanoylphosphatidylglycerophosphate -> Phosphate + H+ + Dianteisoheptadecanoylphosphatidylglycerol in the cytosol. anteisoheptadecanoyl-Phosphatidylglycerophosphate phosphohydrolase (EC 3.1.3.27), no gene assigned.
- H2O + 1,2-dianteisoheptadecanoyl-sn-glycerol 3-phosphate -> Phosphate + H+ + 1,2-Dianteisoheptadecanoyl-sn-glycerol in the cytosol. anteisoheptadecanoyl-phosphatidic acid phosphatase (EC 3.1.3.4), no gene assigned.
- UDP-glucose + 1,2-Dianteisoheptadecanoyl-sn-glycerol <-> UDP + Monoglucosyl-1,2 dianteisoheptadecanoylglycerol in the cytosol. anteisoheptadecanoyl-UDP-glucosyltransferase (monoglucosyl), no gene assigned.
- UDP-glucose + Monoglucosyl-1,2 dianteisoheptadecanoylglycerol <-> UDP + Diglucosyl-1,2 dianteisoheptadecanoylglycerol in the cytosol. anteisoheptadecanoyl-UDP-glucosyltransferase (diglucosyl), no gene assigned.
- H2O [cytosol] + ATP [cytosol] + Galactose [extracellular space] -> Phosphate [cytosol] + H+ [cytosol] + ADP [cytosol] + Galactose [cytosol]. D-galactose transport via ABC system, encoded by NC_012781_1_2027 or NC_012781_1_2188 or NC_012781_1_415 or NC_012781_1_416 or NC_012781_1_420.
- Galactose [extracellular space] + H+ [extracellular space] <-> H+ [cytosol] + Galactose [cytosol]. D-galactose transport in via proton symport, encoded by NC_012781_1_2295.
- H2O [cytosol] + ATP [cytosol] + Putrescine [extracellular space] -> Phosphate [cytosol] + H+ [cytosol] + ADP [cytosol] + Putrescine [cytosol]. putrescine transport via ABC system (EC 3.6.3.31), encoded by NC_012781_1_1923 or NC_012781_1_2027 or NC_012781_1_2188.
- H+ + NADPH + Putrescine + L-Aspartate4-semialdehyde <-> H2O + NADP + (2S)-2-amino-5-[(3-aminopropyl)amino]pentanoate in the cytosol. carboxyspermidine:NADP+ oxidoreductase (EC 1.5.1.-, 1.5.1.43), no gene assigned.
- H+ + (2S)-2-amino-5-[(3-aminopropyl)amino]pentanoate -> CO2 + Spermidine in the cytosol. carboxyspermidine carboxy-lyase (spermidine-forming) (EC 4.1.1.-, 4.1.1.96), no gene assigned.
- H2O [cytosol] + ATP [cytosol] + L-Histidine [extracellular space] -> Phosphate [cytosol] + H+ [cytosol] + ADP [cytosol] + L-Histidine [cytosol]. ATP phosphohydrolase (polar-amino-acid-importing) (EC 3.6.3.21), no gene assigned.
- H2O [cytosol] + ATP [cytosol] + Xylose [extracellular space] -> Phosphate [cytosol] + H+ [cytosol] + ADP [cytosol] + Xylose [cytosol]. D-xylose transport via ABC system, encoded by NC_012781_1_2027 or NC_012781_1_415.
- Xylose [extracellular space] + H+ [extracellular space] <-> H+ [cytosol] + Xylose [cytosol]. D-xylose transport in via proton symport, encoded by NC_012781_1_1229.
- H2O [cytosol] + ATP [cytosol] + L-Valine [extracellular space] -> Phosphate [cytosol] + H+ [cytosol] + ADP [cytosol] + L-Valine [cytosol]. nonpolar-amino-acid-transporting ATPase (EC 3.6.3.22), encoded by NC_012781_1_1299 or NC_012781_1_163 or NC_012781_1_1770.
- H2O [cytosol] + ATP [cytosol] + L-Threonine [extracellular space] -> Phosphate [cytosol] + H+ [cytosol] + ADP [cytosol] + L-Threonine [cytosol]. ATP phosphohydrolase (polar-amino-acid-importing) (EC 3.6.3.21), encoded by NC_012781_1_1299 or NC_012781_1_163 or NC_012781_1_1770.
- L-Threonine [extracellular space] + H+ [extracellular space] <-> H+ [cytosol] + L-Threonine [cytosol]. THRt2, no gene assigned.
- H2O [cytosol] + ATP [cytosol] + L-Arabinose [extracellular space] -> Phosphate [cytosol] + H+ [cytosol] + ADP [cytosol] + L-Arabinose [cytosol]. L-arabinose transport via ABC system, encoded by NC_012781_1_1923 or NC_012781_1_2027 or NC_012781_1_415.
- H2O [cytosol] + ATP [cytosol] + Spermidine [extracellular space] -> Phosphate [cytosol] + H+ [cytosol] + ADP [cytosol] + Spermidine [cytosol]. spermidine transport via ABC system (EC 3.6.3.31), encoded by NC_012781_1_1923 or NC_012781_1_2027 or NC_012781_1_2188.
- H2O [cytosol] + ATP [cytosol] + H2S2O3 [extracellular space] -> Phosphate [cytosol] + H+ [cytosol] + ADP [cytosol] + H2S2O3 [cytosol]. thiosulfate transport via ABC system (EC 3.6.3.25, 7.3.2.d), encoded by NC_012781_1_2189 or NC_012781_1_2190 or NC_012781_1_2191.
- H2O [cytosol] + ATP [cytosol] + fe3 [extracellular space] -> Phosphate [cytosol] + H+ [cytosol] + ADP [cytosol] + fe3 [cytosol]. ATP phosphohydrolase (ferric-ion-transporting) (EC 3.6.3.30, 7.2.2.e), encoded by NC_012781_1_1426 or NC_012781_1_2631 or NC_012781_1_528.
- H+ [extracellular space] + Uracil [extracellular space] <-> H+ [cytosol] + Uracil [cytosol]. Uracil permease (EC 2.A.40.-.-), encoded by NC_012781_1_1348.
- H+ [extracellular space] + Uracil [periplasm] <-> H+ [cytosol] + Uracil [cytosol]. transport of uracil [extraorganism-cytosol](secondary symport), encoded by NC_012781_1_1348.
- H+ [extracellular space] + Cytidine [extracellular space] <-> H+ [cytosol] + Cytidine [cytosol]. Transport of cytidine, extracellular, encoded by NC_012781_1_415.
- Cytidine [extracellular space] + Na+ [extracellular space] <-> Cytidine [cytosol] + Na+ [cytosol]. cytidine transport in via sodium symport, encoded by NC_012781_1_415.
- H2O + H+ + Cytidine -> NH3 + Uridine in the cytosol. Cytidine aminohydrolase (EC 3.5.4.5), no gene assigned.
- L-Malate [extracellular space] + 2 Na+ [extracellular space] <-> L-Malate [cytosol] + 2 Na+ [cytosol]. Na+/malate symporter, encoded by NC_012781_1_2513.
- 2 H+ [extracellular space] + L-Malate [extracellular space] <-> 2 H+ [cytosol] + L-Malate [cytosol]. Maltose permease MAL31 (EC 2.A.56.-.-), encoded by NC_012781_1_2513.
- H+ [extracellular space] + L-Malate [periplasm] <-> H+ [cytosol] + L-Malate [cytosol]. transport of malate [extraorganism-cytosol](secondary symport) TDT family, encoded by NC_012781_1_2513.
- Phosphate [extracellular space] + 2 Na+ [extracellular space] <-> Phosphate [cytosol] + 2 Na+ [cytosol]. phosphate Na+ symporter, no gene assigned.
- Na+ [extracellular space] + L-Alanine [extracellular space] <-> L-Alanine [cytosol] + Na+ [cytosol]. Alanine-Sodium symporter, encoded by NC_012781_1_1234 or NC_012781_1_2814 or NC_012781_1_2833.
- H+ [extracellular space] + L-Alanine [extracellular space] <-> H+ [cytosol] + L-Alanine [cytosol]. L-alanine transport in via proton symport, encoded by NC_012781_1_1234 or NC_012781_1_2814 or NC_012781_1_2833.
- Na+ [extracellular space] + L-Proline [extracellular space] <-> L-Proline [cytosol] + Na+ [cytosol]. Na+/Proline-L symporter, encoded by NC_012781_1_2121.
- H+ [extracellular space] + L-Proline [extracellular space] <-> H+ [cytosol] + L-Proline [cytosol]. L-proline transport in via proton symport, encoded by NC_012781_1_2121.
- H+ [extracellular space] + L-Proline [periplasm] <-> H+ [cytosol] + L-Proline [cytosol]. transport of l-proline [extraorganism-cytosol](secondary symport), encoded by NC_012781_1_2121.
- H2O [cytosol] + ATP [cytosol] + BIOT [extracellular space] -> Phosphate [cytosol] + H+ [cytosol] + ADP [cytosol] + BIOT [cytosol]. Biotin ABC transporter, no gene assigned.
- Phosphoenolpyruvate [cytosol] + D-Glucose [extracellular space] -> Pyruvate [cytosol] + D-glucose-6-phosphate [cytosol]. D-glucose transport via PEP:Pyr PTS, encoded by NC_012781_1_1241 or NC_012781_1_2593.
- H+ [extracellular space] + Pyruvate [extracellular space] <-> H+ [cytosol] + Pyruvate [cytosol]. pyruvate reversible transport via proton symport, encoded by NC_012781_1_172.
- Phosphate [extracellular space] + 2 H+ [extracellular space] <-> Phosphate [cytosol] + 2 H+ [cytosol]. Inorganic phosphate transporter (EC 2.A.20.-.-), no gene assigned.
- H+ [extracellular space] + Inosine [extracellular space] <-> H+ [cytosol] + Inosine [cytosol]. INSt2r, encoded by NC_012781_1_415.
- H+ [extracellular space] + Inosine [periplasm] <-> H+ [cytosol] + Inosine [cytosol]. transport of inosine [extraorganism-cytosol](secondary symport), encoded by NC_012781_1_415.
- H+ [extracellular space] + Adenosine [extracellular space] <-> H+ [cytosol] + Adenosine [cytosol]. ADNt2r, encoded by NC_012781_1_415.
- H+ [extracellular space] + Adenosine [periplasm] <-> H+ [cytosol] + Adenosine [cytosol]. transport of adenosine [extraorganism-cytosol](secondary symport), encoded by NC_012781_1_415.
- H2O + S-Adenosyl-homocysteine <-> Homocysteine + Adenosine in the cytosol. S-Adenosyl-L-homocysteine hydrolase (EC 3.3.1.1), no gene assigned.
- NH3 [extracellular space] <-> NH3 [cytosol]. Ammonia transport via diffusion, no gene assigned.
- Phosphoenolpyruvate [cytosol] + N-Acetyl-D-glucosamine [extracellular space] -> Pyruvate [cytosol] + N-Acetyl-D-glucosamine 6-phosphate [cytosol]. N-Acetyl-D-glucosamine transport via PEP:Pyr PTS, encoded by NC_012781_1_1241 or NC_012781_1_2593.
- Phosphoenolpyruvate [cytosol] + CELB [extracellular space] -> Pyruvate [cytosol] + cellobiose 6-phoshate [cytosol]. cellobiose transport via PEP:Pyr PTS, no gene assigned.
- H2O [cytosol] + ATP [cytosol] + Fe2+ [extracellular space] -> Phosphate [cytosol] + H+ [cytosol] + ADP [cytosol] + Fe2+ [cytosol]. iron (II) transport via ABC system, encoded by NC_012781_1_1426 or NC_012781_1_2631 or NC_012781_1_528.
- Fe2+ + Protoporphyrin <-> 2 H+ + Heme in the cytosol. protoheme ferro-lyase (protoporphyrin-forming) (EC 4.99.1.1), no gene assigned.
- H2O [cytosol] + ATP [cytosol] + Heme [cytosol] -> Phosphate [cytosol] + H+ [cytosol] + ADP [cytosol] + Heme [extracellular space]. heme-transporting ATPase (EC 3.6.3.41), encoded by NC_012781_1_2125.
- H2O [cytosol] + ATP [cytosol] + Heme [extracellular space] -> Phosphate [cytosol] + H+ [cytosol] + ADP [cytosol] + Heme [cytosol]. Heme transport via ABC system, encoded by NC_012781_1_2125.
- Fe2+ + Sirohydrochlorin -> 2 H+ + Siroheme in the cytosol. S-Adenosyl-L-methionine:uroporphyrin-III C-methyltransferase (EC 4.99.1.4), no gene assigned.
- Phosphoenolpyruvate [cytosol] + D-Fructose [extracellular space] -> Pyruvate [cytosol] + D-fructose-1-phosphate [cytosol]. D-fructose transport via PEP:Pyr PTS, encoded by NC_012781_1_12 or NC_012781_1_305.
- Phosphoenolpyruvate [cytosol] + GLUM [extracellular space] -> Pyruvate [cytosol] + D-Glucosamine phosphate [cytosol]. D-glucosamine transport via PEP:Pyr PTS, encoded by NC_012781_1_1241 or NC_012781_1_2593.
- Glycine [extracellular space] + H+ [extracellular space] <-> H+ [cytosol] + Glycine [cytosol]. glycine transport in/out via proton symport (EC 2.A.3.1.-), encoded by NC_012781_1_1234 or NC_012781_1_2814 or NC_012781_1_2833.
- Glycine [extracellular space] + Na+ [extracellular space] <-> Glycine [cytosol] + Na+ [cytosol]. glycine transport in via sodium symport (periplasm), encoded by NC_012781_1_1234 or NC_012781_1_2814 or NC_012781_1_2833.
- H+ + Glycine + Succinyl-CoA -> CO2 + CoA + 5-Aminolevulinate in the cytosol. Succinyl-CoA:glycine C-succinyl-transferase(decarboxylating) (EC 2.3.1.37), no gene assigned.
- 2 5-Aminolevulinate -> 2 H2O + H+ + Porphobilinogen in the cytosol. 5-aminolevulinate hydro-lyase (adding 5-aminolevulinate and cyclizing; porphobilinogen-forming) (EC 4.2.1.24), no gene assigned.
- H2O + O2 + Glycine -> Glyoxalate + NH3 + H2O2 in the cytosol. glycine:oxygen oxidoreductase (deaminating) (EC 1.4.3.3, 1.4.3.19), no gene assigned.
- NADP + Glycolate <-> H+ + Glyoxalate + NADPH in the cytosol. Glycolate:NADP+ oxidoreductase (EC 1.1.1.26), no gene assigned.
- Glyoxalate + L-Serine <-> Glycine + Hydroxypyruvate in the cytosol. L-Serine:glyoxylate aminotransferase (EC 2.6.1.45), no gene assigned.
- S-Adenosyl-L-methionine + Glycine <-> H+ + S-Adenosyl-homocysteine + Sarcosine in the cytosol. S-Adenosyl-L-methionine:glycine N-methyltransferase (EC 2.1.1.20), no gene assigned.
- NAD + Glycerate <-> H+ + NADH + Hydroxypyruvate in the cytosol. D-Glycerate:NAD+ 2-oxidoreductase (EC 1.1.1.26), no gene assigned.
- H+ [extracellular space] + L-Inositol [extracellular space] <-> H+ [cytosol] + L-Inositol [cytosol]. Myo-inositol transporter 1, encoded by NC_012781_1_415.
- Na+ [extracellular space] + L-Inositol [extracellular space] <-> L-Inositol [cytosol] + Na+ [cytosol]. Na+/myo-inositol symporter (periplasm), encoded by NC_012781_1_415.
- H+ [cytosol] + K+ [extracellular space] <-> H+ [extracellular space] + K+ [cytosol]. potassium irreversible transport via proton symporter (EC 2.A.37.-.-), encoded by NC_012781_1_1954 or NC_012781_1_2479 or NC_012781_1_2480.
- Phosphoenolpyruvate [cytosol] + Maltose [extracellular space] -> Pyruvate [cytosol] + maltose-6-phosphate [cytosol]. maltose transport via PEP:Pyr PTS, encoded by NC_012781_1_1241.
- H2O [cytosol] + ATP [cytosol] + Na+ [cytosol] -> Phosphate [cytosol] + H+ [cytosol] + ADP [cytosol] + Na+ [extracellular space]. Na(+)-transporting ATPase (EC 3.6.3.7, 7.2.2.1, 7.2.2.3), encoded by NC_012781_1_109 or NC_012781_1_111 or NC_012781_1_1414 or NC_012781_1_1417 or NC_012781_1_1418 or NC_012781_1_2569 or NC_012781_1_2571.
- H+ [extracellular space] + L-Rhamnose [extracellular space] <-> H+ [cytosol] + L-Rhamnose [cytosol]. L-rhamnose transport via proton symport, encoded by NC_012781_1_839 or NC_012781_1_840.
- H+ [extracellular space] + Xanthosine [extracellular space] <-> H+ [cytosol] + Xanthosine [cytosol]. Xanthosine transport via proton symport, encoded by NC_012781_1_415.
- H+ [extracellular space] + L-Fucose [extracellular space] <-> H+ [cytosol] + L-Fucose [cytosol]. L-fucose transport via proton symport, encoded by NC_012781_1_415.
- H2O [cytosol] + ATP [cytosol] + L-Alanine [extracellular space] -> Phosphate [cytosol] + H+ [cytosol] + ADP [cytosol] + L-Alanine [cytosol]. L-alanine transport via ABC system (periplasm) (EC 3.6.3.22), encoded by NC_012781_1_1299 or NC_012781_1_163 or NC_012781_1_1770.
- H+ [cytosol] + 2 Cl- [extracellular space] <-> H+ [extracellular space] + 2 Cl- [cytosol]. Chloride/proton antiport, no gene assigned.
- Phosphoenolpyruvate [cytosol] + D-Fructose [extracellular space] -> Pyruvate [cytosol] + D-fructose-6-phosphate [cytosol]. Fructose transport via PEP:Pyr PTS (f6p generating) (periplasm), encoded by NC_012781_1_12 or NC_012781_1_305.
- D-fructose-6-phosphate + Glyceraldehyde3-phosphate <-> D-Xylulose5-phosphate + D-Erythrose4-phosphate in the cytosol. D-Fructose 6-phosphate:D-glyceraldehyde-3-phosphate glycolaldehyde transferase (EC 2.2.1.1), no gene assigned.
- Glyceraldehyde3-phosphate + Sedoheptulose7-phosphate <-> ribose-5-phosphate + D-Xylulose5-phosphate in the cytosol. Sedoheptulose-7-phosphate:D-glyceraldehyde-3-phosphate glycolaldehyde transferase (EC 2.2.1.1), no gene assigned.
- ATP + ribose-5-phosphate -> H+ + AMP + PRPP in the cytosol. ATP:D-ribose-5-phosphate diphosphotransferase (EC 2.7.6.1), no gene assigned.
- ribose-5-phosphate <-> D-Ribulose5-phosphate in the cytosol. D-ribose-5-phosphate aldose-ketose-isomerase (EC 5.3.1.6), no gene assigned.